Path2Models BMID000000141288: Aminoacyl-tRNA biosynthesis
Organism: Eubacterium eligens (strain ATCC 27750 / VPI C15-48)
26 reactions and 48 genes.
The model assigns no subsystems; reactions are grouped by the KEGG pathway of their KEGG reaction, so a group may be only a fragment of its pathway. Arrows are two-way because the pipeline did not curate directions.

1. 10-Formyltetrahydrofolate:L-methionyl-tRNA N-formyltransferase, EC 2.1.2.9
   (6S)-5,6,7,8-tetrahydrofolate + N-formylmethionyl-tRNA(fMet) ⇌ 10-formyltetrahydrofolate(2-) + Met-tRNA(Met)  (intracellular)
   Genes: fmt

2. L-Methionine:tRNAMet ligase (AMP-forming), EC 6.1.1.10
   H(+) + diphosphate(3-) + AMP + Met-tRNA(Met) ⇌ ATP + L-methionine zwitterion + tRNA(Met)  (intracellular)
   Genes: metG or MetaCyc_GH1N_2028_MONOMER

3. L-Cysteine:tRNA(Cys) ligase (AMP-forming), EC 6.1.1.16
   H(+) + ATP + L-cysteine zwitterion + tRNA(Cys) ⇌ diphosphate(3-) + AMP + L-cysteinyl-tRNA(Cys)  (intracellular)
   Genes: cysS or MetaCyc_GH1N_490_MONOMER

4. L-glutamate:tRNA(Glu) ligase (AMP-forming), EC 6.1.1.17, 6.1.1.24
   ATP + L-glutamate + tRNA(Glu) ⇌ diphosphate(3-) + AMP + L-glutamyl-tRNA(Glu)  (intracellular)
   Genes: gltX or MetaCyc_GH1N_2424_MONOMER

5. Glu-tRNA(Gln):L-glutamine amido-ligase(ADP-forming), EC 6.3.5.7
   H2O + ATP + L-glutamine zwitterion + L-glutamyl-tRNA(Glu) ⇌ 2 H(+) + ADP + L-glutamate + Gln-tRNA(Gln) + phosphate  (intracellular)
   Genes: gatC or gatA or gatB or MetaCyc_GH1N_446_MONOMER or MetaCyc_GH1N_448_MONOMER

6. L-Glutamine:tRNA(Gln) ligase (AMP-forming), EC 6.1.1.18
   H(+) + diphosphate(3-) + AMP + Gln-tRNA(Gln) ⇌ ATP + L-glutamine zwitterion + tRNA(Gln)  (intracellular)
   Genes: EUBELI_RS02430 or MetaCyc_GH1N_503_MONOMER

7. Asp-tRNA(Asn):L-glutamine amido-ligase (ADP-forming), EC 6.3.5.6
   H2O + ATP + L-glutamine zwitterion + L-aspartyl-tRNA(Asn) ⇌ 2 H(+) + ADP + L-glutamate + Asn-tRNA(Asn) + phosphate  (intracellular)
   Genes: gatC or gatA or gatB or MetaCyc_GH1N_446_MONOMER or MetaCyc_GH1N_448_MONOMER

8. L-Asparagine:tRNA(Asn) ligase (AMP-forming), EC 6.1.1.22
   H(+) + diphosphate(3-) + AMP + Asn-tRNA(Asn) ⇌ L-asparagine zwitterion + ATP + tRNA(Asn)  (intracellular)

9. L-Aspartate:tRNAAsp ligase (AMP-forming), EC 6.1.1.-, 6.1.1.23
   ATP + L-aspartate(1-) + tRNA(Asn) ⇌ diphosphate(3-) + AMP + L-aspartyl-tRNA(Asn)  (intracellular)

10. L-Aspartate:tRNA(Asp) ligase (AMP-forming), EC 6.1.1.12, 6.1.1.23
   ATP + L-aspartate(1-) + tRNA(Asp) ⇌ diphosphate(3-) + AMP + L-aspartyl-tRNA(Asn)  (intracellular)
   Genes: aspS or aspS or MetaCyc_GH1N_2495_MONOMER or MetaCyc_GH1N_444_MONOMER

11. L-Isoleucine:tRNA(Ile) ligase (AMP-forming), EC 6.1.1.5
   H(+) + diphosphate(3-) + AMP + L-isoleucyl-tRNA(Ile) ⇌ L-isoleucine zwitterion + ATP + tRNA(Ile)  (intracellular)
   Genes: ileS or MetaCyc_GH1N_39_MONOMER

12. L-Histidine:tRNA(His) ligase (AMP-forming), EC 6.1.1.21
   H(+) + diphosphate(3-) + AMP + L-histidyl-tRNA(His) ⇌ L-histidine zwitterion + ATP + tRNA(His)  (intracellular)
   Genes: hisS or MetaCyc_GH1N_552_MONOMER or MetaCyc_GH1N_1024_MONOMER

13. L-Phenylalanine:tRNA(Ala) ligase (AMP-forming), EC 6.1.1.20
   H(+) + diphosphate(3-) + AMP + L-phenylalanyl-tRNA(Phe) ⇌ ATP + tRNA(Phe) + L-phenylalanine  (intracellular)
   Genes: pheT or pheS or MetaCyc_GH1N_1342_MONOMER or MetaCyc_GH1N_1343_MONOMER

14. L-Arginine:tRNA(Arg) ligase (AMP-forming), EC 6.1.1.19
   2 H(+) + diphosphate(3-) + AMP + Arg-tRNA(Arg) ⇌ ATP + L-argininium(1+) + tRNA(Arg)  (intracellular)
   Genes: argS or MetaCyc_GH1N_526_MONOMER

15. glycine:tRNA(Gly) ligase (AMP-forming), EC 6.1.1.14
   H(+) + diphosphate(3-) + AMP + glycyl-tRNA(Gly) ⇌ glycine + ATP + tRNA(Gly)  (intracellular)
   Genes: EUBELI_RS06545 or MetaCyc_GH1N_1350_MONOMER

16. L-Serine:tRNA(Ser) ligase (AMP-forming), EC 6.1.1.11
   H(+) + diphosphate(3-) + AMP + L-seryl-tRNA(Ser) ⇌ ATP + L-serine + tRNA(Ser)  (intracellular)
   Genes: serS or MetaCyc_GH1N_2055_MONOMER

17. L-serine:tRNASec ligase (AMP-forming), EC 6.1.1.11
   H(+) + ATP + L-serine + tRNA(Sec) ⇌ diphosphate(3-) + AMP + L-seryl-tRNA(Sec)  (intracellular)
   Genes: serS or MetaCyc_GH1N_2055_MONOMER

18. L-Valine:tRNAVal ligase (AMP-forming), EC 6.1.1.9
   H(+) + diphosphate(3-) + AMP + L-valyl-tRNA(Val) ⇌ L-valine zwitterion + ATP + tRNA(Val)  (intracellular)
   Genes: EUBELI_RS06260 or MetaCyc_GH1N_1292_MONOMER

19. L-Alanine:tRNA(Ala) ligase (AMP-forming), EC 6.1.1.7
   H(+) + diphosphate(3-) + AMP + Ala-tRNA(Ala) ⇌ ATP + L-alanine zwitterion + tRNA(Ala)  (intracellular)
   Genes: alaS or MetaCyc_GH1N_966_MONOMER

20. L-Lysine:tRNALys ligase (AMP-forming), EC 6.1.1.6
   H(+) + ATP + L-lysinium(1+) + MNXM95609 ⇌ diphosphate(3-) + AMP + L-lysyl-tRNA(Lys)  (intracellular)
   Genes: lysS

21. L-Leucine:tRNA(Leu) ligase (AMP-forming), EC 6.1.1.4
   H(+) + diphosphate(3-) + AMP + Leu-tRNA(Leu) ⇌ L-leucine zwitterion + ATP + tRNA(Leu)  (intracellular)
   Genes: leuS or MetaCyc_GH1N_681_MONOMER

22. L-Threonine:tRNA(Thr) ligase (AMP-forming), EC 6.1.1.3
   H(+) + diphosphate(3-) + AMP + L-threonyl-tRNA(Thr) ⇌ L-threonine zwitterion + ATP + tRNA(Thr)  (intracellular)
   Genes: thrS or MetaCyc_GH1N_2575_MONOMER

23. L-Tryptophan -tRNA(Trp) ligase (AMP-forming), EC 6.1.1.2
   H(+) + diphosphate(3-) + AMP + L-tryptophyl-tRNA(Trp) ⇌ ATP + tRNA(Trp) + L-tryptophan zwitterion  (intracellular)
   Genes: trpS or MetaCyc_GH1N_1335_MONOMER

24. L-Tyrosine:tRNA(Tyr) ligase (AMP-forming), EC 6.1.1.1
   H(+) + diphosphate(3-) + AMP + L-tyrosyl-tRNA(Tyr) ⇌ ATP + L-tyrosine zwitterion + tRNA(Tyr)  (intracellular)
   Genes: tyrS or MetaCyc_GH1N_1132_MONOMER

25. L-proline:tRNA(Pro) ligase (AMP-forming), EC 6.1.1.15
   H(+) + diphosphate(3-) + AMP + L-prolyl-tRNA(Pro) ⇌ L-proline + ATP + tRNA(Pro)  (intracellular)
   Genes: proS or MetaCyc_GH1N_74_MONOMER or MetaCyc_GH1N_2020_MONOMER

26. L-Glutamate:tRNA(Gln) ligase (AMP-forming), EC 6.1.1.24
   H(+) + ATP + tRNA(Gln) + L-glutamate ⇌ diphosphate(3-) + AMP + L-glutamyl-tRNA(Glu)  (intracellular)
   Genes: MetaCyc_GH1N_2424_MONOMER